One subsystem of Phenylobacterium-zucineum (paromita98/RECONSTRUCTION-OF-GENOME-SCALE-METABOLIC-MODEL), a genome-scale metabolic model of Phenylobacterium zucineum: 8 reactions and 3 genes.

1. (S)-malate:NAD+ oxidoreductase, EC 1.1.1.37
   NAD + L-Malate <-> H+ + NADH + Oxaloacetate  (cytosol)
   Genes: NC_011144_1_141459_142436

2. L-Aspartate:2-oxoglutarate aminotransferase, EC 2.6.1.1
   2-Oxoglutarate + L-Aspartate <-> L-Glutamate + Oxaloacetate  (cytosol)
   Genes: NC_011144_1_2597668_2598834

3. L-Phenylalanine:2-oxoglutarate aminotransferase, EC 2.6.1.1, 2.6.1.57, 2.6.1.27
   2-Oxoglutarate + L-Phenylalanine <-> L-Glutamate + Phenylpyruvate  (cytosol)
   Genes: NC_011144_1_1853966_1852809 or NC_011144_1_2597668_2598834

4. L-Tyrosine:2-oxoglutarate aminotransferase, EC 2.6.1.1
   2-Oxoglutarate + L-Tyrosine <-> L-Glutamate + p-hydroxyphenylpyruvate  (cytosol)
   Genes: NC_011144_1_1853966_1852809 or NC_011144_1_2597668_2598834

5. L-Cysteine:2-oxoglutarate aminotransferase, EC 2.6.1.1
   2-Oxoglutarate + L-Cysteine <-> L-Glutamate + Mercaptopyruvate  (cytosol)
   Genes: NC_011144_1_2597668_2598834

6. L-Cysteate:2-oxoglutarate aminotransferase, EC 2.6.1.1
   2-Oxoglutarate + L-Cysteate <-> L-Glutamate + 3-Sulfopyruvate  (cytosol)
   Genes: NC_011144_1_2597668_2598834

7. 3-Sulfino-L-alanine:2-oxoglutarate aminotransferase, EC 2.6.1.1
   2-Oxoglutarate + 3-Sulfinoalanine <-> L-Glutamate + 3-Sulfinopyruvate  (cytosol)
   Genes: NC_011144_1_2597668_2598834

8. L-erythro-4-Hydroxyglutamate:2-oxoglutarate aminotransferase, EC 2.6.1.1
   2-Oxoglutarate + (2S,4R)-2-amino-4-hydroxypentanedioate <-> L-Glutamate + (2R)-2-hydroxy-4-oxopentanedioate  (cytosol)
   Genes: NC_011144_1_2597668_2598834

Subsystem: L-aspartate degradation II